One subsystem of AGORA2 Yersinia pseudotuberculosis YPIII, a genome-scale metabolic model of Yersinia pseudotuberculosis YPIII, version 2.01: 79 reactions and 51 genes.

1. 2,3-Cyclic UMP 3-nucleotidohydrolase, EC 3.1.4.16
   2,3-cyclic UMP(1-) + H2O -> 3-UMP(2-) + H+  (cytosol)
   Genes: g.1842.peg.3905

2. 2,3-Cyclic CMP 3-nucleotidohydrolase, EC 3.1.4.16
   2,3-Cyclic CMP + H2O -> 3-cmp + H+  (cytosol)
   Genes: g.1842.peg.3905

3. 2,3-Cyclic AMP 3-nucleotidohydrolase, EC 3.1.4.16
   2,3-Cyclic AMP + H2O -> 3-AMP(2-) + H+  (cytosol)
   Genes: g.1842.peg.3905

4. 2,3-Cyclic GMP 3-nucleotidohydrolase, EC 3.1.4.16
   2,3-Cyclic GMP + H2O -> 3-GMP + H+  (cytosol)
   Genes: g.1842.peg.3905

5. deoxycytidine kinase, EC 2.7.1.74
   ATP + Deoxycytidine <-> ADP + dCMP + H+  (cytosol)

6. Cytidylate Kinase (dCMP), EC 2.7.4.13, 2.7.4.14, 2.7.4.25
   ATP + dCMP <-> ADP + dCDP  (cytosol)
   Genes: g.1842.peg.2630

7. adenylate kinase (dCTP)
   AMP + dCTP <-> ADP + dCDP  (cytosol)
   Genes: 502800.6.3444_17.peg

8. Nucleoside-Diphosphate Kinase (ATP:dCDP), EC 2.7.4.6
   ATP + dCDP <-> ADP + dCTP  (cytosol)
   Genes: g.1842.peg.391

9. dCTP deaminase, EC 3.5.4.13
   dCTP + H2O + H+ -> dUTP + Ammonium  (cytosol)
   Genes: g.1842.peg.1755

10. adenylate kinase (dUTP)
   AMP + dUTP <-> ADP + dUDP  (cytosol)
   Genes: 502800.6.3444_17.peg

11. Nucleoside-Diphosphate Kinase (ATP:dUDP), EC 2.7.4.6
   ATP + dUDP <-> ADP + dUTP  (cytosol)
   Genes: g.1842.peg.391

12. ATP:dUMP Phosphotransferase, EC 3.2.1.18
   ATP + dUMP <-> ADP + dUDP  (cytosol)
   Genes: g.1842.peg.3112 or g.1842.peg.3109

13. Adenylate Kinase, EC 2.7.4.3
   AMP + ATP <-> 2 ADP  (cytosol)
   Genes: 502800.6.3444_17.peg

14. adenylate kinase (Inorganic triphosphate), EC 2.7.4.3
   AMP + triphosphate(5-) <-> ADP + Diphosphate  (cytosol)
   Genes: g.1842.peg.2508

15. Adentylate Kinase (GTP), EC 2.7.4.10, 2.7.4.4
   AMP + GTP <-> ADP + GDP  (cytosol)
   Genes: 502800.6.3444_17.peg

16. Adenylate Cyclase, EC 4.6.1.1
   ATP -> 3,5-cyclic AMP(1-) + Diphosphate  (cytosol)
   Genes: (g.1842.peg.2730 or g.1842.peg.4500 or g.1842.peg.3111 or g.1842.peg.2744) or (g.1842.peg.4500 or g.1842.peg.2730 or g.1842.peg.2744 or g.1842.peg.3111)

17. 3, 5-Cyclic-Nucleotide Phosphodiesterase, EC 3.1.4.17, 3.1.4.53
   3,5-cyclic AMP(1-) + H2O -> AMP + H+  (cytosol)
   Genes: g.1842.peg.808 or g.1842.peg.4138

18. ADPribose Diphosphatase, EC 3.6.1.13
   ADPribose + H2O -> AMP + 2 H+ + alpha-D-Ribose 5-phosphate  (cytosol)
   Genes: g.1842.peg.4542

19. Adenylyl-Selenate Kinase, EC 2.7.1.25
   Adenylylselenate + ATP -> 3-Phosphoadenylylselenate + ADP + H+  (cytosol)
   Genes: 502800.3.peg.3387

20. AMP nucleosidase, EC 3.2.2.4
   AMP + H2O -> Adenine + alpha-D-Ribose 5-phosphate  (cytosol)
   Genes: g.1842.peg.1685

21. Purine-Nucleoside Phosphorylase (Adenosine), EC 2.4.2.1
   Adenosine + phosphate <-> Adenine + alpha-D-Ribose 1-phosphate  (cytosol)
   Genes: g.1842.peg.3209 or g.1842.peg.2298

22. Purine-Nucleoside Phosphorylase (Xanthosine), EC 2.4.2.-, 2.4.2.1
   phosphate + xanthosine <-> alpha-D-Ribose 1-phosphate + Xanthine  (cytosol)
   Genes: g.1842.peg.3209 or g.1842.peg.2298

23. Ap4A hydrolase, EC 3.6.1.41
   P(1),P(4)-bis(5-adenosyl) tetraphosphate(4-) + H2O -> 2 ADP + 2 H+  (cytosol)
   Genes: g.1842.peg.3426

24. 3, 5-Bisphosphate Nucleotidase, EC 3.1.3.7, 3.1.3.97
   H2O + adenosine 3,5-bismonophosphate(4-) -> AMP + phosphate  (cytosol)
   Genes: g.1842.peg.3058

25. ATPcytidine 5-Phosphotransferase, EC 2.7.1.213, 2.7.1.48
   ATP + Cytidine -> ADP + CMP + H+  (cytosol)
   Genes: g.1842.peg.1636

26. cytidine kinase (GTP), EC 2.7.1.213, 2.7.1.48
   Cytidine + GTP -> CMP + GDP + H+  (cytosol)
   Genes: g.1842.peg.1636

27. Cytidylate Kinase (CMP), EC 2.7.4.14, 2.7.4.25
   ATP + CMP <-> ADP + CDP  (cytosol)
   Genes: g.1842.peg.2630

28. adenylate kinase (CTP)
   AMP + CTP <-> ADP + CDP  (cytosol)
   Genes: 502800.6.3444_17.peg

29. Nucleoside-Diphosphate Kinase (ATP:CDP), EC 2.7.4.6
   ATP + CDP <-> ADP + CTP  (cytosol)
   Genes: g.1842.peg.391

30. dCTP deaminase, EC 3.5.4.13
   CTP + H2O + H+ -> Ammonium + UTP  (cytosol)
   Genes: g.1842.peg.1755

31. CTP Synthase (NH3), EC 6.3.4.2
   ATP + Ammonium + UTP -> ADP + CTP + 2 H+ + phosphate  (cytosol)
   Genes: g.1842.peg.3131 or g.1842.peg.1613

32. ribonucleoside-triphosphate reductase (CTP), EC 1.17.4.2
   CTP + Reduced thioredoxin -> dCTP + H2O + Oxidized thioredoxin  (cytosol)
   Genes: g.1842.peg.3613

33. UTPcytidine 5-phosphotransferase, EC 2.7.1.48
   Cytidine + UTP -> CMP + H+ + UDP  (cytosol)
   Genes: g.1842.peg.1636

34. Nucleoside-Diphosphate Kinase (ATP:UDP), EC 2.7.4.6
   ATP + UDP <-> ADP + UTP  (cytosol)
   Genes: 502800.6.1371_16.peg

35. ribonucleoside-triphosphate reductase (UTP), EC 1.17.4.2
   Reduced thioredoxin + UTP -> dUTP + H2O + Oxidized thioredoxin  (cytosol)
   Genes: g.1842.peg.3613

36. Uridine triphosphate:AMP phosphotransferase, EC 2.7.4.10
   AMP + UTP <-> ADP + UDP  (cytosol)
   Genes: 502800.6.3444_17.peg

37. Ribonucleoside-Diphosphate Reductase (CDP), EC 1.17.4.1
   CDP + Reduced thioredoxin -> dCDP + H2O + Oxidized thioredoxin  (cytosol)
   Genes: g.1842.peg.2327 or (g.1842.peg.418 and g.1842.peg.827 and g.1842.peg.500) or g.1842.peg.2976

38. Deoxyguanylate Kinase (dGMP:ATP), EC 2.7.4.12, 2.7.4.13, 2.7.4.8
   ATP + dGMP <-> ADP + dGDP  (cytosol)
   Genes: (g.1842.peg.3112 or g.1842.peg.3109) or (g.1842.peg.3112 or g.1842.peg.3109)

39. adenylate kinase (dGTP)
   AMP + dGTP <-> ADP + dGDP  (cytosol)
   Genes: 502800.6.3444_17.peg

40. Nucleoside-Diphosphate Kinase (ATP:dGDP), EC 2.7.4.6
   ATP + dGDP <-> ADP + dGTP  (cytosol)
   Genes: g.1842.peg.391

41. Deoxyuridine Kinase (ATP:Deoxyuridine), EC 2.7.1.145, 2.7.1.21
   ATP + Deoxyuridine -> ADP + dUMP + H+  (cytosol)
   Genes: g.1842.peg.1889

42. Thymidylate Synthase, EC 2.1.1.45
   dUMP + 5,10-Methylenetetrahydrofolate -> 7,8-Dihydrofolate + dTMP  (cytosol)
   Genes: 502800.6.1111_20.peg

43. DTMP Kinase, EC 2.7.4.12, 2.7.4.13, 2.7.4.9
   ATP + dTMP -> ADP + dTDP  (cytosol)
   Genes: g.1842.peg.3154 or g.1842.peg.880

44. adenylate kinase (dTTP)
   AMP + dTTP <-> ADP + dTDP  (cytosol)
   Genes: 502800.6.3444_17.peg

45. Nucleoside-Diphosphate Kinase (ATP:dTDP), EC 2.7.4.6
   ATP + dTDP <-> ADP + dTTP  (cytosol)
   Genes: g.1842.peg.391

46. Deoxyuridine Phosphorylase, EC 2.4.2.1, 2.4.2.2, 2.4.2.3, 2.4.2.4
   Deoxyuridine + phosphate <-> 2-Deoxy-D-ribose 1-phosphate + uracil  (cytosol)
   Genes: g.1842.peg.3209

47. guanosine-5-triphosphate,3-diphosphate diphosphatase, EC 3.6.1.40
   Guanosine 3-diphosphate 5-triphosphate + H2O -> H+ + phosphate + Guanosine 3,5-bis(diphosphate)  (cytosol)
   Genes: g.1842.peg.3022

48. guanosine-3,5-bis(diphosphate) 3-diphosphatase, EC 3.1.7.2
   H2O + Guanosine 3,5-bis(diphosphate) -> GDP + Diphosphate  (cytosol)
   Genes: g.1842.peg.3746

49. Nucleoside-Diphosphate Kinase (ATP:GDP), EC 2.7.4.6
   ATP + GDP <-> ADP + GTP  (cytosol)
   Genes: g.1842.peg.391

50. 5-Nucleotidase (dAMP), EC 3.1.3.5, 3.1.3.89
   dAMP(2-) + H2O -> 2-deoxyadenosine + phosphate  (cytosol)
   Genes: g.1842.peg.2254 or g.1842.peg.2354

51. Deoxyadenosine Deaminase, EC 3.5.4.4
   2-deoxyadenosine + H2O + H+ -> Deoxyinosine + Ammonium  (cytosol)
   Genes: g.1842.peg.1539

52. 5-Nucleotidase (AMP), EC 3.1.3.5
   AMP + H2O -> Adenosine + phosphate  (cytosol)
   Genes: g.1842.peg.2354 or g.1842.peg.2254

53. Adenosine Kinase, EC 2.7.1.20, 2.7.1.74
   Adenosine + ATP -> ADP + AMP + H+  (cytosol)
   Genes: g.1842.peg.3127

54. 5-Nucleotidase (dGMP), EC 3.1.3.5, 3.1.3.89
   dGMP + H2O -> Deoxyguanosine + phosphate  (cytosol)
   Genes: g.1842.peg.2354 or g.1842.peg.2254

55. 3, 5-Cyclic-Nucleotide Phosphodiesterase, EC 3.1.4.17, 3.1.4.35
   3,5-cyclic GMP(1-) + H2O -> GMP + H+  (cytosol)
   Genes: g.1842.peg.808 or g.1842.peg.4138

56. Guanylate Kinase (GMP:ATP), EC 2.7.4.8
   ATP + GMP <-> ADP + GDP  (cytosol)
   Genes: (g.1842.peg.3112 or g.1842.peg.3109) or (g.1842.peg.3112 or g.1842.peg.3109)

57. guanylate kinase (GMPdATP), EC 2.7.4.8
   dATP + GMP <-> dADP + GDP  (cytosol)
   Genes: g.1842.peg.3112 or g.1842.peg.3109

58. adenylate kinase (dATP)
   AMP + dATP <-> ADP + dADP  (cytosol)
   Genes: 502800.6.3444_17.peg

59. Nucleoside-Diphosphate Kinase (ATP:dADP), EC 2.7.4.6
   ATP + dADP <-> ADP + dATP  (cytosol)
   Genes: g.1842.peg.391

60. ATP:AMP Phosphotransferase Ec:2.7.4.11
   ATP + dAMP(2-) <-> ADP + dADP  (cytosol)
   Genes: g.1842.peg.2508

61. GMP Reductase, EC 1.7.1.7
   GMP + 2 H+ + NADPH -> IMP + NADP+ + Ammonium  (cytosol)
   Genes: 502800.6.3786.peg

62. Adenylosuccinate Synthase, EC 6.3.4.4
   L-aspartate + GTP + IMP -> N6-(1,2-Dicarboxyethyl)-AMP + GDP + 2 H+ + phosphate  (cytosol)
   Genes: 502800.6.4106.peg

63. IMP Dehydrogenase, EC 1.1.1.205
   H2O + IMP + NAD+ -> H+ + NADH + Xanthosine 5-phosphate  (cytosol)
   Genes: 502800.6.1387_19.peg

64. GMP Synthase, EC 6.3.5.2
   ATP + L-glutamine + H2O + Xanthosine 5-phosphate -> AMP + L-glutamate + GMP + 2 H+ + Diphosphate  (cytosol)
   Genes: 502800.6.1385_17.peg

65. 5-Nucleotidase (GMP), EC 3.1.3.5
   GMP + H2O -> Guanosine + phosphate  (cytosol)
   Genes: g.1842.peg.2254 or g.1842.peg.2354

66. guanosine kinase, EC 2.7.1.73
   ATP + Guanosine -> ADP + GMP + H+  (cytosol)
   Genes: g.1842.peg.2172

67. Guanosine Aminohydrolase, EC 3.5.4.15
   Guanosine + H2O + H+ <-> Ammonium + xanthosine  (cytosol)
   Genes: g.1842.peg.1341

68. 5-Nucleotidase (XMP), EC 3.1.3.5
   H2O + Xanthosine 5-phosphate -> phosphate + xanthosine  (cytosol)
   Genes: g.1842.peg.2254 or g.1842.peg.2354

69. Ribonucleoside-Diphosphate Reductase (ADP), EC 1.17.4.1
   ADP + Reduced thioredoxin -> dADP + H2O + Oxidized thioredoxin  (cytosol)
   Genes: g.1842.peg.2327 or (g.1842.peg.418 and g.1842.peg.827 and g.1842.peg.500) or g.1842.peg.2976

70. Ribonucleoside-Diphosphate Reductase (GDP), EC 1.17.4.1
   GDP + Reduced thioredoxin -> dGDP + H2O + Oxidized thioredoxin  (cytosol)
   Genes: g.1842.peg.2327 or (g.1842.peg.827 and g.1842.peg.418 and g.1842.peg.500) or g.1842.peg.2976

71. Ribonucleoside-Diphosphate Reductase (UDP), EC 1.17.4.1
   Reduced thioredoxin + UDP -> dUDP + H2O + Oxidized thioredoxin  (cytosol)
   Genes: g.1842.peg.2327 or (g.1842.peg.500 and g.1842.peg.418 and g.1842.peg.827) or g.1842.peg.2976

72. ribonucleoside-triphosphate reductase (ATP), EC 1.17.4.2
   ATP + Reduced thioredoxin -> dATP + H2O + Oxidized thioredoxin  (cytosol)
   Genes: g.1842.peg.3613

73. ribonucleoside-triphosphate reductase (GTP), EC 1.17.4.2
   GTP + Reduced thioredoxin -> dGTP + H2O + Oxidized thioredoxin  (cytosol)
   Genes: g.1842.peg.3613

74. Sulfate Adenylyltransferase, EC 2.7.7.4
   ATP + H+ + sulfate -> 5-adenylyl sulfate(2-) + Diphosphate  (cytosol)
   Genes: 502800.6.3709_9.peg or 502800.6.3710_10.peg

75. Adenylyl-Sulfate Kinase, EC 2.7.1.25
   5-adenylyl sulfate(2-) + ATP -> ADP + H+ + Phosphoadenosine phosphosulfate  (cytosol)
   Genes: 502800.6.3708.peg

76. Thymidine Kinase (ATP:Thymidine), EC 2.7.1.145, 2.7.1.21
   ATP + Thymidine -> ADP + dTMP + H+  (cytosol)
   Genes: g.1842.peg.1889

77. UMP Kinase, EC 2.7.4.14, 2.7.4.22, 2.7.4.4
   ATP + UMP <-> ADP + UDP  (cytosol)
   Genes: 502800.3.peg.1055

78. ITPcytidine 5-phosphotransferase, EC 2.7.4.14
   Cytidine + ITP(3-) -> CMP + H+ + IDP(3-)  (cytosol)
   Genes: g.1842.peg.2630

79. Nucleoside-Diphosphate Kinase (ATP:IDP), EC 2.7.4.6
   ATP + IDP(3-) <-> ADP + ITP(3-)  (cytosol)
   Genes: g.1842.peg.391

Genes: g.1842.peg.3905, 502800.6.3444_17.peg, g.1842.peg.2508, g.1842.peg.2730, g.1842.peg.4500, g.1842.peg.3111, g.1842.peg.2744, g.1842.peg.3127, g.1842.peg.4542, 502800.3.peg.3387, 502800.6.3708.peg, 502800.6.4106.peg, g.1842.peg.1685, g.1842.peg.3426, g.1842.peg.3058, g.1842.peg.3131, g.1842.peg.1613, g.1842.peg.1636, g.1842.peg.2630, g.1842.peg.1539, g.1842.peg.1755, g.1842.peg.3112, g.1842.peg.3109, g.1842.peg.3154, g.1842.peg.880, g.1842.peg.1889, g.1842.peg.3209, 502800.6.3786.peg, 502800.6.1385_17.peg, g.1842.peg.2172, g.1842.peg.3022, 502800.6.1387_19.peg, g.1842.peg.391, 502800.6.1371_16.peg, g.1842.peg.2254, g.1842.peg.2354, g.1842.peg.808, g.1842.peg.4138, g.1842.peg.3746, g.1842.peg.2298, g.1842.peg.2327, g.1842.peg.418, g.1842.peg.827, g.1842.peg.500, g.1842.peg.2976, g.1842.peg.3613, 502800.6.3709_9.peg, 502800.6.3710_10.peg, 502800.6.1111_20.peg, 502800.3.peg.1055, g.1842.peg.1341

Subsystem: Nucleotide interconversion